AGORA 1.03 Porphyromonas endodontalis ATCC 35406: Butanoate metabolism
Organism: Porphyromonas endodontalis ATCC 35406
11 reactions and 8 genes.

1. 4-Hydroxybutanoate:NAD+ oxidoreductase (4HBNOX)
   4-Hydroxybutanoate + Nicotinamide adenine dinucleotide <=> proton + Nicotinamide adenine dinucleotide - reduced + Succinic semialdehyde  (cytosol)
   Genes: g.2242.peg.1715

2. Vinylacetyl-CoA delta3-delta2-isomerase (3BTCOAI)
   3-Butenoyl-CoA <=> crotonoyl-CoA(4-)  (cytosol)
   Genes: g.2242.peg.1347

3. acyl-CoA dehydrogenase (butanoyl-CoA) (ACOAD1i)
   crotonoyl-CoA(4-) + proton + Nicotinamide adenine dinucleotide - reduced => Butanoyl-CoA + Nicotinamide adenine dinucleotide  (cytosol)
   Genes: g.2242.peg.818

4. butyrate---acetoacetate CoA-transferase (BCOAACT)
   acetoacetate + Butanoyl-CoA <=> Acetoacetyl-CoA + butyrate  (cytosol)
   Genes: g.2242.peg.565 or g.2242.peg.942

5. acetoacetyl-CoA reductase reversible (PHPB2i)
   Acetoacetyl-CoA + proton + Nicotinamide adenine dinucleotide phosphate - reduced => (S)-3-hydroxybutanoyl-CoA(4-) + Nicotinamide adenine dinucleotide phosphate  (cytosol)
   Genes: g.2242.peg.797 or g.2242.peg.797

6. (S)-3-Hydroxybutanoyl-coa[c] 3-epimerase (3HBCOAE)
   (S)-3-hydroxybutanoyl-CoA(4-) <=> (R)-3-hydroxybutanoyl-CoA(4-)  (cytosol)

7. Butyryl-CoA:acetate CoA-transferase (BTCOAACCOAT)
   acetate + Butanoyl-CoA => Acetyl-CoA + butyrate  (cytosol)

8. acetyl-CoA: 4-hydroxybutanoate CoA transferase (ACCOAT)
   4-Hydroxybutanoate + Acetyl-CoA <=> 4-Hydroxybutyryl-CoA + acetate  (cytosol)
   Genes: g.2242.peg.1005 or g.2242.peg.1687

9. 3-hydroxybutyryl-CoA dehydratase (3HBCD)
   4-Hydroxybutyryl-CoA <=> 3-Butenoyl-CoA + Water  (cytosol)
   Genes: g.2242.peg.1347

10. Conversion of crotonoyl-CoA to butyryl-CoA by Bcd-Etf complex (BTCOADH)
   crotonoyl-CoA(4-) + Oxidized ferredoxin + 2 proton + 2 Nicotinamide adenine dinucleotide - reduced <=> Butanoyl-CoA + Reduced ferredoxin + 2 Nicotinamide adenine dinucleotide  (cytosol)

11. Ferredoxin:NAD oxidoreductase, generating a proton motive force (FDNADOX_H)
   Reduced ferredoxin [cytosol] + Nicotinamide adenine dinucleotide [cytosol] <=> Oxidized ferredoxin [cytosol] + proton [extracellular space] + Nicotinamide adenine dinucleotide - reduced [cytosol]

Genes: g.2242.peg.1347, g.2242.peg.1715, g.2242.peg.1005, g.2242.peg.1687, g.2242.peg.818, g.2242.peg.565, g.2242.peg.942, g.2242.peg.797